De Novo Triacylglycerol Biosynthesis TG(18:0/22:6(4Z,7Z,10Z,13Z,16Z,19Z)/22:1(13Z)) (SMP0152536)

Organism: Bos taurus
Category: Metabolite Pathway / Metabolic
Propagated by homology from SMP0018849

Summary
A triglyceride (TG, triacylglycerol, TAG, or triacylglyceride) is an ester derived from glycerol and three fatty acids. Triglycerides are the main constituents of body fat in humans and other animals, as well as vegetable fat. They are also present in the blood to enable the bidirectional transference of adipose fat and blood glucose from the liver, and are a major component of human skin oils. (Wikipedia) De novo biosynthesis of triglycerides is also known as the phosphatidic acid pathway, and it is mainly associated with the liver and adipose tissue. All membrane-localized enzymes are coloured dark green in the image. First, dihydroxyacetone phosphate (or glycerone phosphate) from glycolysis is used by the cytosolic enzyme glycerol-3-phosphate dehydrogenase [NAD(+)] to synthesize sn-glycerol 3-phosphate. Second, the mitochondrial outer membrane enzyme glycerol-3-phosphate acyltransferase esterifies an acyl-group to the sn-1 position of sn-glycerol 3-phosphate to form 1-acyl-sn-glycerol 3-phosphate (lysophosphatidic acid or LPA). The next three steps are localized to the endoplasmic reticulum membrane. The enzyme 1-acyl-sn-glycerol-3-phosphate acyltransferase converts LPA into phosphatidic acid (1,2-diacyl-sn-glycerol 3-phosphate) by esterifying an acyl-group to the sn-2 position of the glycerol backbone. Next, magnesium-dependent phosphatidate phosphatase catalyzes the conversion of phosphatidic acid into diacylglycerol. Last, the enzyme diacylglycerol O-acyltransferase synthesizes triacylglycerol from diacylglycerol and a fatty acyl-CoA.

Reactions among these elements
1. Dihydroxyacetone phosphate + NADH => Glycerol 3-phosphate + NAD; catalysed by Glycerol-3-phosphate dehydrogenase [NAD(+)], cytoplasmic (GPD1)
2. Stearoyl-CoA + Glycerol 3-phosphate => Coenzyme A + LysoPA(18:0/0:0); catalysed by Glycerol-3-phosphate acyltransferase (GNPAT), glycerol-3-phosphate acyltransferase
3. LysoPA(18:0/0:0) + Docosahexaenoyl-CoA => Coenzyme A + PA(18:0/22:6(4Z,7Z,10Z,13Z,16Z,19Z)); catalysed by 1-Acyl-sn-glycerol-3-phosphate acyltransferase (AGPAT1)
4. PA(18:0/22:6(4Z,7Z,10Z,13Z,16Z,19Z)) + Water => DG(18:0/22:6(4Z,7Z,10Z,13Z,16Z,19Z)/0:0) + Phosphate; catalysed by Phosphatidate phosphatase
5. DG(18:0/22:6(4Z,7Z,10Z,13Z,16Z,19Z)/0:0) + Erucoyl-CoA => TG(18:0/22:6(4Z,7Z,10Z,13Z,16Z,19Z)/22:1(13Z)) + Coenzyme A; catalysed by Diacylglycerol O-acyltransferase

Proteins
Glycerol-3-phosphate dehydrogenase [NAD(+)], cytoplasmic (GPD1, Q5EA88)

Metabolites
Coenzyme A; DG(18:0/22:6(4Z,7Z,10Z,13Z,16Z,19Z)/0:0); Dihydroxyacetone phosphate; Docosahexaenoyl-CoA; Erucoyl-CoA; Glycerol 3-phosphate; Hydrogen Ion; LysoPA(18:0/0:0); NAD; NADH; PA(18:0/22:6(4Z,7Z,10Z,13Z,16Z,19Z)); Phosphate; Stearoyl-CoA; TG(18:0/22:6(4Z,7Z,10Z,13Z,16Z,19Z)/22:1(13Z)); Water

References
PMID 16305752, PMID 16276094, PMID 11860120, PMID 19393038, PMID 11827942, PMID 12077321